# Nitrogen cycle - Tenacibaculum polynesiense
KEGG pathway tpoy01310
Organism: Tenacibaculum polynesiense (Prokaryotes > Bacteria > Bacteroidota > Tenacibaculum)
The steps and any description are KEGG's general ones. This genome's genes are matched to them by orthology.
Only part of this genome's gene assignments is listed here.
Class: Pathway map

Dissimilatory nitrate reduction, nitrate => ammonia (module M00530, complete in this genome):
1. Nitrate => Nitrite. Nitrite + Acceptor + H2O <=> Nitrate + Reduced acceptor (R00798, EC 1.7.99.-). Catalysed by nitrate reductase (cytochrome): napA (T19A14A_2228). Alternatively: 2 Ferrocytochrome + Nitrate <=> 2 Ferricytochrome + Nitrite + H2O (R03071, EC 1.9.6.1). Catalysed by nitrate reductase (cytochrome): napA.
2. Nitrite => Ammonia. Ammonia + 2 H2O + 6 Ferricytochrome c <=> Nitrite + 6 Ferrocytochrome c + 6 H+ (R05712, EC 1.7.2.2). Catalysed by nitrite reductase (cytochrome c-552): nrfA (T19A14A_2234); cytochrome c nitrite reductase small subunit: T19A14A_2235.

Modules complete in this genome:
  Dissimilatory nitrate reduction, nitrate => ammonia (M00530)
